A KEGG organism pathway
Organism: Pseudonocardia petroleophila (Prokaryotes > Bacteria > Actinomycetota > Pseudonocardia)
The steps and any description are KEGG's general ones. This genome's genes are matched to them by orthology.

Reaction sequence 1
1. beta-D-Glucose 6-phosphate => D-Glucono-1,5-lactone 6-phosphate. beta-D-Glucose 6-phosphate + NADP+ <=> D-Glucono-1,5-lactone 6-phosphate + NADPH + H+ (R02736, EC 1.1.1.363, 1.1.1.49). Catalysed by glucose-6-phosphate 1-dehydrogenase: zwf (H6H00_04425), zwf (H6H00_17715), H6H00_22925. Alternatively: beta-D-Glucose 6-phosphate + NAD+ <=> D-Glucono-1,5-lactone 6-phosphate + NADH + H+ (R10907, EC 1.1.1.363). Catalysed by glucose-6-phosphate 1-dehydrogenase: zwf, H6H00_22925.
2. D-Glucono-1,5-lactone 6-phosphate => 6-Phospho-D-gluconate. D-Glucono-1,5-lactone 6-phosphate + H2O <=> 6-Phospho-D-gluconate (R02035, EC 3.1.1.31). Catalysed by 6-phosphogluconolactonase: pgl (H6H00_22915).
3. 6-Phospho-D-gluconate => D-Ribulose 5-phosphate. 6-Phospho-D-gluconate + NADP+ <=> D-Ribulose 5-phosphate + CO2 + NADPH + H+ (R01528, EC 1.1.1.44). Catalysed by 6-phosphogluconate dehydrogenase: gndA (H6H00_00860), gnd (H6H00_08650). Alternatively: 6-Phospho-D-gluconate + NAD+ <=> D-Ribulose 5-phosphate + CO2 + NADH + H+ (R10221, EC 1.1.1.343). Catalysed by 6-phosphogluconate dehydrogenase: gndA, gnd.
4. D-Ribulose 5-phosphate <=> D-Xylulose 5-phosphate (R01529, EC 5.1.3.1). Catalysed by ribulose-phosphate 3-epimerase: rpe (H6H00_22765).
5. From the product of step 3: D-Ribulose 5-phosphate <=> D-Ribose 5-phosphate. D-Ribose 5-phosphate <=> D-Ribulose 5-phosphate (R01056, EC 5.3.1.6). Catalysed by ribose 5-phosphate isomerase B: H6H00_15335.
6. D-Ribose 5-phosphate + D-Xylulose 5-phosphate <=> Sedoheptulose 7-phosphate + D-Glyceraldehyde 3-phosphate. Sedoheptulose 7-phosphate + D-Glyceraldehyde 3-phosphate <=> D-Ribose 5-phosphate + D-Xylulose 5-phosphate (R01641, EC 2.2.1.1). Catalysed by transketolase: H6H00_04885, H6H00_22940.
7. Sedoheptulose 7-phosphate + D-Glyceraldehyde 3-phosphate <=> D-Erythrose 4-phosphate + D-Fructose 6-phosphate (R08575, EC 2.2.1.2). Catalysed by transaldolase: tal (H6H00_22935).
8. D-Erythrose 4-phosphate + D-Xylulose 5-phosphate <=> D-Fructose 6-phosphate + D-Glyceraldehyde 3-phosphate. D-Fructose 6-phosphate + D-Glyceraldehyde 3-phosphate <=> D-Erythrose 4-phosphate + D-Xylulose 5-phosphate (R01067, EC 2.2.1.1). Catalysed by transketolase: H6H00_04885, H6H00_22940.
9. D-Fructose 6-phosphate <=> alpha-D-Glucose 6-phosphate. alpha-D-Glucose 6-phosphate <=> D-Fructose 6-phosphate (R13199, EC 5.3.1.9). Catalysed by glucose-6-phosphate isomerase: pgi (H6H00_17820).
10. alpha-D-Glucose 6-phosphate <=> beta-D-Glucose 6-phosphate (R02739, EC 5.3.1.9). Catalysed by glucose-6-phosphate isomerase: pgi.

Reaction sequence 2
1. alpha-D-Glucose => alpha-D-Glucose 6-phosphate. ATP + alpha-D-Glucose <=> ADP + alpha-D-Glucose 6-phosphate (R01786, EC 2.7.1.2). Catalysed by glucokinase: H6H00_27640, H6H00_30450. Alternatively: Polyphosphate + alpha-D-Glucose <=> Polyphosphate + alpha-D-Glucose 6-phosphate (R02189, EC 2.7.1.63). Catalysed by polyphosphate glucokinase: H6H00_17825.
2. alpha-D-Glucose 6-phosphate <=> D-Fructose 6-phosphate. Reaction R13199 (pgi), as in step 9 of reaction sequence 1.
3. D-Fructose 6-phosphate => D-Fructose 1,6-bisphosphate. ATP + D-Fructose 6-phosphate <=> ADP + D-Fructose 1,6-bisphosphate (R00756, EC 2.7.1.11). Catalysed by 6-phosphofructokinase 1: H6H00_02035; ATP-dependent phosphofructokinase / diphosphate-dependent phosphofructokinase: H6H00_13685.
4. D-Fructose 1,6-bisphosphate <=> Glycerone phosphate + D-Glyceraldehyde 3-phosphate (R01068, EC 4.1.2.13). Catalysed by fructose-bisphosphate aldolase, class II: fbaA (H6H00_09285).
5. Glycerone phosphate <=> D-Glyceraldehyde 3-phosphate. D-Glyceraldehyde 3-phosphate <=> Glycerone phosphate (R01015, EC 5.3.1.1). Catalysed by triosephosphate isomerase (TIM): H6H00_22850.
6. D-Glyceraldehyde 3-phosphate <=> 3-Phospho-D-glyceroyl phosphate. D-Glyceraldehyde 3-phosphate + Orthophosphate + NAD+ <=> 3-Phospho-D-glyceroyl phosphate + NADH + H+ (R01061, EC 1.2.1.12). Catalysed by glyceraldehyde 3-phosphate dehydrogenase (phosphorylating): gap (H6H00_22840), gap (H6H00_25250).
7. 3-Phospho-D-glyceroyl phosphate <=> 3-Phospho-D-glycerate. ATP + 3-Phospho-D-glycerate <=> ADP + 3-Phospho-D-glyceroyl phosphate (R01512, EC 2.7.2.3). Catalysed by phosphoglycerate kinase: H6H00_22845.
8. 3-Phospho-D-glycerate <=> 2-Phospho-D-glycerate. 2-Phospho-D-glycerate <=> 3-Phospho-D-glycerate (R01518, EC 5.4.2.11). Catalysed by 2,3-bisphosphoglycerate-dependent phosphoglycerate mutase: H6H00_11205.
9. 2-Phospho-D-glycerate <=> Phosphoenolpyruvate. 2-Phospho-D-glycerate <=> Phosphoenolpyruvate + H2O (R00658, EC 4.2.1.11). Catalysed by enolase 1/2/3: eno (H6H00_04190).
10. Phosphoenolpyruvate => Pyruvate. ATP + Pyruvate <=> ADP + Phosphoenolpyruvate (R00200, EC 2.7.1.40). Catalysed by pyruvate kinase: pyk (H6H00_27165).

Reaction sequence 3
1. Acetyl-CoA + Oxaloacetate <=> Citrate. Citrate + CoA <=> Acetyl-CoA + H2O + Oxaloacetate (R00351, EC 2.3.3.1). Catalysed by citrate synthase: H6H00_05220, H6H00_05250, H6H00_19130, H6H00_29535.
2. Citrate => Isocitrate. Citrate <=> cis-Aconitate + H2O (R01325, EC 4.2.1.3). Catalysed by aconitate hydratase: H6H00_23220. Then: Isocitrate <=> cis-Aconitate + H2O (R01900, EC 4.2.1.3). Catalysed by aconitate hydratase: H6H00_23220. Alternatively: Citrate <=> Isocitrate (R01324, EC 4.2.1.3). Catalysed by aconitate hydratase: H6H00_23220.
3. Isocitrate => 2-Oxoglutarate. Isocitrate + NADP+ <=> Oxalosuccinate + NADPH + H+ (R01899, EC 1.1.1.42). Catalysed by isocitrate dehydrogenase: H6H00_12725. Then: Oxalosuccinate <=> 2-Oxoglutarate + CO2 (R00268, EC 1.1.1.42). Catalysed by isocitrate dehydrogenase: H6H00_12725. Alternatively: Isocitrate + NADP+ <=> 2-Oxoglutarate + CO2 + NADPH + H+ (R00267, EC 1.1.1.42). Catalysed by isocitrate dehydrogenase: H6H00_12725.
4. 2-Oxoglutarate + Enzyme N6-(lipoyl)lysine => [Dihydrolipoyllysine-residue succinyltransferase] S-succinyldihydrolipoyllysine. 2-Oxoglutarate + Thiamin diphosphate <=> 3-Carboxy-1-hydroxypropyl-ThPP + CO2 (R00621, EC 1.2.4.2). Catalysed by multifunctional 2-oxoglutarate metabolism enzyme: H6H00_13600. Then: 3-Carboxy-1-hydroxypropyl-ThPP + Enzyme N6-(lipoyl)lysine <=> [Dihydrolipoyllysine-residue succinyltransferase] S-succinyldihydrolipoyllysine + Thiamin diphosphate (R03316, EC 1.2.4.2). Catalysed by multifunctional 2-oxoglutarate metabolism enzyme: H6H00_13600. Alternatively: 2-Oxoglutarate + Enzyme N6-(lipoyl)lysine <=> [Dihydrolipoyllysine-residue succinyltransferase] S-succinyldihydrolipoyllysine + CO2 (R01700, EC 1.2.4.2). Catalysed by multifunctional 2-oxoglutarate metabolism enzyme: H6H00_13600.
5. [Dihydrolipoyllysine-residue succinyltransferase] S-succinyldihydrolipoyllysine => Succinyl-CoA + Enzyme N6-(dihydrolipoyl)lysine. Succinyl-CoA + Enzyme N6-(dihydrolipoyl)lysine <=> CoA + [Dihydrolipoyllysine-residue succinyltransferase] S-succinyldihydrolipoyllysine (R02570, EC 2.3.1.61). Catalysed by multifunctional 2-oxoglutarate metabolism enzyme: H6H00_13600.
6. Enzyme N6-(dihydrolipoyl)lysine => Enzyme N6-(lipoyl)lysine. Enzyme N6-(dihydrolipoyl)lysine + NAD+ <=> Enzyme N6-(lipoyl)lysine + NADH + H+ (R07618, EC 1.8.1.4). Catalysed by dihydrolipoyl dehydrogenase: lpdA (H6H00_14460), lpdA (H6H00_17645).
* Alternative to steps 4-5: 2-Oxoglutarate <=> Succinyl-CoA. 2 Reduced ferredoxin + Succinyl-CoA + CO2 + 2 H+ <=> 2 Oxidized ferredoxin + 2-Oxoglutarate + CoA (R01197, EC 1.2.7.11, 1.2.7.3). Catalysed by 2-oxoglutarate/2-oxoacid ferredoxin oxidoreductase subunit alpha: H6H00_11730; 2-oxoglutarate/2-oxoacid ferredoxin oxidoreductase subunit beta: H6H00_11725.
7. Succinyl-CoA <=> Succinate. ATP + Succinate + CoA <=> ADP + Orthophosphate + Succinyl-CoA (R00405, EC 6.2.1.5). Catalysed by succinyl-CoA synthetase alpha subunit: sucD (H6H00_12610); succinyl-CoA synthetase beta subunit: sucC (H6H00_12605).
8. Succinate <=> Fumarate. Quinone + Succinate <=> Hydroquinone + Fumarate (R02164, EC 1.3.5.1). Catalysed by succinate dehydrogenase flavoprotein subunit: H6H00_16895, H6H00_16910; succinate dehydrogenase iron-sulfur subunit: H6H00_16900, H6H00_16915; succinate dehydrogenase cytochrome b subunit: H6H00_16890.
9. Fumarate <=> (S)-Malate. (S)-Malate <=> Fumarate + H2O (R01082, EC 4.2.1.2). Catalysed by fumarate hydratase, class I: H6H00_29675; fumarate hydratase, class II: H6H00_03905.
10. (S)-Malate <=> Oxaloacetate. (S)-Malate + NAD+ <=> Oxaloacetate + NADH + H+ (R00342, EC 1.1.1.37). Catalysed by malate dehydrogenase: H6H00_27110.

Reaction sequence 4
1. Glycine + Lipoylprotein <=> [Protein]-S8-aminomethyldihydrolipoyllysine + CO2 (R03425, EC 1.4.4.2). Catalysed by glycine cleavage system P protein (glycine dehydrogenase): gcvP (H6H00_24015).
2. [Protein]-S8-aminomethyldihydrolipoyllysine + Tetrahydrofolate <=> Dihydrolipoylprotein + 5,10-Methylenetetrahydrofolate + Ammonia (R04125, EC 2.1.2.10). Catalysed by glycine cleavage system T protein (aminomethyltransferase): gcvT (H6H00_17665).
3. Dihydrolipoylprotein => Lipoylprotein. Dihydrolipoylprotein + NAD+ <=> Lipoylprotein + NADH + H+ (R03815, EC 1.8.1.4). Catalysed by dihydrolipoyl dehydrogenase: lpdA.
4. From the substrate of step 2: Glycine + Tetrahydrofolate => Ammonia + 5,10-Methylenetetrahydrofolate. Glycine + Tetrahydrofolate + NAD+ <=> 5,10-Methylenetetrahydrofolate + Ammonia + CO2 + NADH + H+ (R01221, EC 1.4.1.27). Catalysed by glycine cleavage system P protein (glycine dehydrogenase): gcvP; dihydrolipoyl dehydrogenase: lpdA; glycine cleavage system T protein (aminomethyltransferase): gcvT; glycine cleavage system H protein: gcvH (H6H00_24040).

Reaction sequence 5
1. 3-Phospho-D-glycerate => 3-Phosphonooxypyruvate. 3-Phospho-D-glycerate + NAD+ <=> 3-Phosphonooxypyruvate + NADH + H+ (R01513, EC 1.1.1.95). Catalysed by D-3-phosphoglycerate dehydrogenase / 2-oxoglutarate reductase: serA (H6H00_10365), H6H00_14590.
2. 3-Phosphonooxypyruvate => O-Phospho-L-serine. O-Phospho-L-serine + 2-Oxoglutarate <=> 3-Phosphonooxypyruvate + L-Glutamate (R04173, EC 2.6.1.52). Catalysed by phosphoserine aminotransferase: H6H00_05260.
3. O-Phospho-L-serine => L-Serine. O-Phospho-L-serine + H2O <=> L-Serine + Orthophosphate (R00582, EC 3.1.3.3). Catalysed by phosphoserine phosphatase: H6H00_00635, serB (H6H00_02510).

Reaction sequence 6
1. Propanoyl-CoA => (S)-Methylmalonyl-CoA. ATP + Propanoyl-CoA + HCO3- <=> ADP + Orthophosphate + (S)-Methylmalonyl-CoA (R01859, EC 6.4.1.3). Catalysed by propionyl-CoA carboxylase alpha subunit: H6H00_18070; acetyl-CoA/propionyl-CoA/long-chain acyl-CoA carboxylase, biotin carboxylase, biotin carboxyl carrier protein: H6H00_12990; propionyl-CoA/long-chain acyl-CoA carboxylase carboxyl transferase subunit: H6H00_13050; acyl-CoA carboxylase epsilon subunit: H6H00_13045.
2. (S)-Methylmalonyl-CoA => (R)-Methylmalonyl-CoA. (R)-Methylmalonyl-CoA <=> (S)-Methylmalonyl-CoA (R02765, EC 5.1.99.1). Catalysed by methylmalonyl-CoA/ethylmalonyl-CoA epimerase: mce (H6H00_14125).
3. (R)-Methylmalonyl-CoA <=> Succinyl-CoA (R00833, EC 5.4.99.2). Catalysed by methylmalonyl-CoA mutase: scpA (H6H00_24390), H6H00_24395.

Reaction sequence 7 (genes listed for only part of it)
1. CO2 + D-Ribulose 1,5-bisphosphate => 3-Phospho-D-glycerate. Reaction R00024. No gene is listed for this step.
2. 3-Phospho-D-glycerate <=> 3-Phospho-D-glyceroyl phosphate. Reaction R01512 (H6H00_22845), as in step 7 of reaction sequence 2.
3. 3-Phospho-D-glyceroyl phosphate <=> D-Glyceraldehyde 3-phosphate. Reaction R01061 (gap), as in step 6 of reaction sequence 2.
4. D-Glyceraldehyde 3-phosphate <=> Glycerone phosphate. Reaction R01015 (H6H00_22850), as in step 5 of reaction sequence 2.
5. D-Glyceraldehyde 3-phosphate + Glycerone phosphate <=> D-Fructose 1,6-bisphosphate. Reaction R01068 (fbaA), as in step 4 of reaction sequence 2.
6. D-Fructose 1,6-bisphosphate => D-Fructose 6-phosphate. D-Fructose 1,6-bisphosphate + H2O <=> D-Fructose 6-phosphate + Orthophosphate (R00762, EC 3.1.3.11). Catalysed by fructose-1,6-bisphosphatase II: glpX (H6H00_03895).
7. D-Fructose 6-phosphate + D-Glyceraldehyde 3-phosphate <=> D-Erythrose 4-phosphate + D-Xylulose 5-phosphate. Reaction R01067 (H6H00_04885, H6H00_22940), as in step 8 of reaction sequence 1.
8. D-Erythrose 4-phosphate + Glycerone phosphate => Sedoheptulose 1,7-bisphosphate. Sedoheptulose 1,7-bisphosphate <=> Glycerone phosphate + D-Erythrose 4-phosphate (R01829, EC 4.1.2.13). Catalysed by fructose-bisphosphate aldolase, class II: fbaA.
9. From the product of step 7: D-Erythrose 4-phosphate + D-Fructose 6-phosphate <=> Sedoheptulose 7-phosphate + D-Glyceraldehyde 3-phosphate. Reaction R08575 (tal), as in step 7 of reaction sequence 1.
10. From the product of step 8: Sedoheptulose 1,7-bisphosphate => Sedoheptulose 7-phosphate. Reaction R01845. No gene is listed for this step.
11. Sedoheptulose 7-phosphate + D-Glyceraldehyde 3-phosphate <=> D-Ribose 5-phosphate + D-Xylulose 5-phosphate. Reaction R01641 (H6H00_04885, H6H00_22940), as in step 6 of reaction sequence 1.
12. D-Ribose 5-phosphate <=> D-Ribulose 5-phosphate. Reaction R01056 (H6H00_15335), as in step 5 of reaction sequence 1.
13. From the product of step 11: D-Xylulose 5-phosphate <=> D-Ribulose 5-phosphate. Reaction R01529 (rpe), as in step 4 of reaction sequence 1.
14. D-Ribulose 5-phosphate => D-Ribulose 1,5-bisphosphate. Reaction R01523. No gene is listed for this step.

Reaction sequence 8 (genes listed for only part of it)
1. Acetyl-CoA <=> Pyruvate. 2 Reduced ferredoxin + Acetyl-CoA + CO2 + 2 H+ <=> 2 Oxidized ferredoxin + Pyruvate + CoA (R01196, EC 1.2.7.11). Catalysed by 2-oxoglutarate/2-oxoacid ferredoxin oxidoreductase subunit alpha: H6H00_11730; 2-oxoglutarate/2-oxoacid ferredoxin oxidoreductase subunit beta: H6H00_11725.
2. Pyruvate => Phosphoenolpyruvate. ATP + Pyruvate + Orthophosphate <=> AMP + Phosphoenolpyruvate + Diphosphate (R00206, EC 2.7.9.1). Catalysed by pyruvate, orthophosphate dikinase: H6H00_22835.
3. Phosphoenolpyruvate => Oxaloacetate. Reaction R00345. No gene is listed for this step.
* Alternative to steps 2-3: Pyruvate => Oxaloacetate. ATP + Pyruvate + HCO3- <=> ADP + Orthophosphate + Oxaloacetate (R00344, EC 6.4.1.1). Catalysed by pyruvate carboxylase: H6H00_31330.
4. Oxaloacetate <=> (S)-Malate. Reaction R00342 (H6H00_27110), as in step 10 of reaction sequence 3.
5. (S)-Malate <=> Fumarate. Reaction R01082 (H6H00_29675, H6H00_03905), as in step 9 of reaction sequence 3.
6. Fumarate <=> Succinate. Reaction R02164 (H6H00_16895, H6H00_16910, H6H00_16900, H6H00_16915, H6H00_16890), as in step 8 of reaction sequence 3.
7. Succinate <=> Succinyl-CoA. Reaction R00405 (sucD, sucC), as in step 7 of reaction sequence 3.
8. Succinyl-CoA <=> 2-Oxoglutarate. Reaction R01197 (H6H00_11730, H6H00_11725), as in the alternative to steps 4-5 of reaction sequence 3.
9. 2-Oxoglutarate <=> Isocitrate. Reaction R00267 (H6H00_12725), as in step 3 of reaction sequence 3.
10. Isocitrate => cis-Aconitate. Reaction R01900 (H6H00_23220), as in step 2 of reaction sequence 3.
11. cis-Aconitate => Citrate. Reaction R01325 (H6H00_23220), as in step 2 of reaction sequence 3.
12. Citrate => (3S)-Citryl-CoA. Reaction R01322. No gene is listed for this step.
13. (3S)-Citryl-CoA => Oxaloacetate + Acetyl-CoA. Reaction R00354. No gene is listed for this step.

Further reactions
* Acetyl-CoA => Malonyl-CoA. ATP + Acetyl-CoA + HCO3- <=> ADP + Orthophosphate + Malonyl-CoA (R00742, EC 6.4.1.2). Catalysed by acetyl-CoA carboxylase, biotin carboxylase subunit: H6H00_07145, H6H00_29575; acetyl-CoA carboxylase biotin carboxyl carrier protein: H6H00_18960, H6H00_29580; acetyl-CoA/propionyl-CoA/long-chain acyl-CoA carboxylase, biotin carboxylase, biotin carboxyl carrier protein: H6H00_12990.
* 3-Hydroxypropionyl-CoA => Propenoyl-CoA. 3-Hydroxypropionyl-CoA <=> Propenoyl-CoA + H2O (R03045, EC 4.2.1.17). Catalysed by 3-hydroxyacyl-CoA dehydrogenase / enoyl-CoA hydratase / 3-hydroxybutyryl-CoA epimerase: H6H00_05035.
* Crotonoyl-CoA <=> (S)-3-Hydroxybutanoyl-CoA. (S)-3-Hydroxybutanoyl-CoA <=> Crotonoyl-CoA + H2O (R03026, EC 4.2.1.150, 4.2.1.17). Catalysed by short-chain-enoyl-CoA hydratase: H6H00_18610, H6H00_20040; 3-hydroxyacyl-CoA dehydrogenase / enoyl-CoA hydratase / 3-hydroxybutyryl-CoA epimerase: H6H00_05035.
* (S)-3-Hydroxybutanoyl-CoA <=> Acetoacetyl-CoA. (S)-3-Hydroxybutanoyl-CoA + NAD+ <=> Acetoacetyl-CoA + NADH + H+ (R01975, EC 1.1.1.35). Catalysed by 3-hydroxyacyl-CoA dehydrogenase / enoyl-CoA hydratase / 3-hydroxybutyryl-CoA epimerase: H6H00_05035.
* Acetoacetyl-CoA <=> Acetyl-CoA. 2 Acetyl-CoA <=> CoA + Acetoacetyl-CoA (R00238, EC 2.3.1.9). Catalysed by acetyl-CoA C-acetyltransferase: H6H00_00315, H6H00_00855, H6H00_04085, H6H00_05040, H6H00_07405, H6H00_08905, H6H00_14130, H6H00_19230, H6H00_19575, H6H00_20430.
* Acetoacetyl-CoA <=> (R)-3-Hydroxybutanoyl-CoA. (R)-3-Hydroxybutanoyl-CoA + NADP+ <=> Acetoacetyl-CoA + NADPH + H+ (R01977, EC 1.1.1.36). Catalysed by acetoacetyl-CoA reductase: H6H00_02095.
* (2S)-Ethylmalonyl-CoA <=> (2R)-Ethylmalonyl-CoA (R09979, EC 5.1.99.1). Catalysed by methylmalonyl-CoA/ethylmalonyl-CoA epimerase: mce.
* (2R)-Ethylmalonyl-CoA <=> (2S)-Methylsuccinyl-CoA (R09292, EC 5.4.99.63). Catalysed by ethylmalonyl-CoA mutase: H6H00_13985.
* Hydrogen peroxide => Oxygen. 2 Hydrogen peroxide <=> Oxygen + 2 H2O (R00009, EC 1.11.1.6). Catalysed by catalase: H6H00_06570.
* Glycine => L-Serine. 5,10-Methylenetetrahydrofolate + Glycine + H2O <=> Tetrahydrofolate + L-Serine (R00945, EC 2.1.2.1). Catalysed by glycine hydroxymethyltransferase: H6H00_13905.
* (S)-Malate <=> Pyruvate. (S)-Malate + NAD+ <=> Pyruvate + CO2 + NADH + H+ (R00214, EC 1.1.1.38). Catalysed by malate dehydrogenase (oxaloacetate-decarboxylating): H6H00_13500, H6H00_22150.
* 5,10-Methylenetetrahydromethanopterin => 5-Methyl-5,6,7,8-tetrahydromethanopterin. 5,10-Methylenetetrahydromethanopterin + Reduced coenzyme F420 <=> 5-Methyl-5,6,7,8-tetrahydromethanopterin + Coenzyme F420 (R04464, EC 1.5.98.2). Catalysed by 5,10-methylenetetrahydromethanopterin reductase: H6H00_24670.
* Acetate <=> Acetyl phosphate. ATP + Acetate <=> ADP + Acetyl phosphate (R00315, EC 2.7.2.1). Catalysed by acetate kinase: H6H00_26355.
* Acetate => Acetyl-CoA. ATP + Acetate + CoA <=> AMP + Diphosphate + Acetyl-CoA (R00235, EC 6.2.1.1). Catalysed by acetyl-CoA synthetase: acs (H6H00_06285), H6H00_17445, H6H00_19205, acs (H6H00_26985), H6H00_29690.
* 10-Formyltetrahydrofolate => 5,10-Methenyltetrahydrofolate. 5,10-Methenyltetrahydrofolate + H2O <=> 10-Formyltetrahydrofolate + H+ (R01655, EC 3.5.4.9). Catalysed by methylenetetrahydrofolate dehydrogenase (NADP+) / methenyltetrahydrofolate cyclohydrolase: H6H00_12675.
* 5,10-Methenyltetrahydrofolate => 5,10-Methylenetetrahydrofolate. 5,10-Methylenetetrahydrofolate + NADP+ <=> 5,10-Methenyltetrahydrofolate + NADPH (R01220, EC 1.5.1.5). Catalysed by methylenetetrahydrofolate dehydrogenase (NADP+) / methenyltetrahydrofolate cyclohydrolase: H6H00_12675.
* 5,10-Methylenetetrahydrofolate => 5-Methyltetrahydrofolate. 5-Methyltetrahydrofolate + NAD+ <=> 5,10-Methylenetetrahydrofolate + NADH + H+ (R07168, EC 1.5.1.54). Catalysed by methylenetetrahydrofolate reductase (NADH): H6H00_27565.
* 3-Oxopropanoate => Acetyl-CoA. 3-Oxopropanoate + CoA + NAD+ <=> Acetyl-CoA + CO2 + NADH + H+ (R00705, EC 1.2.1.18, 1.2.1.27). Catalysed by malonate-semialdehyde dehydrogenase (acetylating) / methylmalonate-semialdehyde dehydrogenase: H6H00_24145.
* 3-Oxopropanoate => Acetyl-CoA. 3-Oxopropanoate + CoA + NADP+ <=> Acetyl-CoA + CO2 + NADPH + H+ (R00706, EC 1.2.1.18). Catalysed by malonate-semialdehyde dehydrogenase (acetylating) / methylmalonate-semialdehyde dehydrogenase: H6H00_24145.
* O-Acetyl-L-serine + Hydrogen sulfide => L-Cysteine. O-Acetyl-L-serine + Hydrogen sulfide <=> L-Cysteine + Acetate (R00897, EC 2.5.1.47). Catalysed by cysteine synthase: H6H00_01780, H6H00_02280.
* D-Ribose 5-phosphate <=> 5-Phospho-alpha-D-ribose 1-diphosphate. ATP + D-Ribose 5-phosphate <=> AMP + 5-Phospho-alpha-D-ribose 1-diphosphate (R01049, EC 2.7.6.1). Catalysed by ribose-phosphate pyrophosphokinase: H6H00_00630, H6H00_04300.
* 2-Oxoglutarate <=> L-Glutamate. L-Glutamate + NADP+ + H2O <=> 2-Oxoglutarate + Ammonia + NADPH + H+ (R00248, EC 1.4.1.3). Catalysed by glutamate dehydrogenase (NAD(P)+): H6H00_05565.
* (S)-Malate <=> Acetyl-CoA + Glyoxylate. (S)-Malate + CoA <=> Acetyl-CoA + H2O + Glyoxylate (R00472, EC 2.3.3.9). Catalysed by malate synthase: H6H00_31425.
* Pyruvate => Acetyl-CoA. Pyruvate + CoA + NAD+ <=> Acetyl-CoA + CO2 + NADH + H+ (R00209, EC 1.2.1.104). Catalysed by pyruvate dehydrogenase E1 component subunit alpha: H6H00_14445; pyruvate dehydrogenase E1 component subunit beta: H6H00_14450; pyruvate dehydrogenase E1 component: aceE (H6H00_17155), H6H00_30035; dihydrolipoyl dehydrogenase: lpdA; pyruvate dehydrogenase E2 component (dihydrolipoyllysine-residue acetyltransferase): sucB (H6H00_17640).
* Crotonoyl-CoA => Butanoyl-CoA. Butanoyl-CoA + NADP+ <=> Crotonoyl-CoA + NADPH + H+ (R09738, EC 1.3.1.86). Catalysed by crotonyl-CoA reductase: ccrA (H6H00_14120).
* (S)-3-Hydroxybutanoyl-CoA <=> Acetoacetyl-CoA. (S)-3-Hydroxybutanoyl-CoA + NADP+ <=> Acetoacetyl-CoA + NADPH + H+ (R01976, EC 1.1.1.157). Catalysed by 3-hydroxybutyryl-CoA dehydrogenase: H6H00_08510, H6H00_14105, H6H00_21520.
* 2-Oxoglutarate => Succinyl-CoA. 2-Oxoglutarate + CoA + NAD+ <=> Succinyl-CoA + CO2 + NADH + H+ (R08549, EC 1.2.1.105). Catalysed by dihydrolipoyl dehydrogenase: lpdA; multifunctional 2-oxoglutarate metabolism enzyme: H6H00_13600.
* alpha-D-Glucose 6-phosphate <=> beta-D-Fructose 6-phosphate (R02740, EC 5.3.1.9). Catalysed by glucose-6-phosphate isomerase: pgi.
* L-Serine => Ammonia + Pyruvate. L-Serine <=> Pyruvate + Ammonia (R00220, EC 4.3.1.19). Catalysed by threonine dehydratase: H6H00_00840, H6H00_04025, ilvA (H6H00_30600).
* Ammonia => Carbamoyl phosphate. ATP + Ammonia + HCO3- <=> ADP + Carbamoyl phosphate + H2O (R00150, EC 2.7.2.2). Catalysed by carbamate kinase: H6H00_22275.
* Formate => CO2. Formate + NAD+ <=> H+ + CO2 + NADH (R00519, EC 1.17.1.9). Catalysed by formate dehydrogenase major subunit: H6H00_01440; formate dehydrogenase iron-sulfur subunit: H6H00_01435.
* D-Gluconic acid => 6-Phospho-D-gluconate. ATP + D-Gluconic acid <=> ADP + 6-Phospho-D-gluconate (R01737, EC 2.7.1.12). Catalysed by gluconokinase: H6H00_22465.
* Formaldehyde => Formate. Formaldehyde + NAD+ + H2O <=> Formate + NADH + H+ (R00604, EC 1.2.1.46). Catalysed by glutathione-independent formaldehyde dehydrogenase: fdhA (H6H00_22955), fdhA (H6H00_25235).
* Formaldehyde => Formate. 2 Formaldehyde + H2O <=> Formate + Methanol (R00614, EC 1.2.98.1). Catalysed by formaldehyde dismutase / methanol dehydrogenase: mdo (H6H00_10950).
* Formamide => Formate + Ammonia. Formamide + H2O <=> Formate + Ammonia (R00524, EC 3.5.1.49). Catalysed by formamidase: H6H00_26195, H6H00_29890.
* Links beta-D-Glucose and D-Glucono-1,5-lactone. beta-D-Glucose + NAD+ <=> D-Glucono-1,5-lactone + NADH + H+ (R01520, EC 1.1.1.47). Catalysed by glucose 1-dehydrogenase: H6H00_04730.
* Links beta-D-Glucose and D-Glucono-1,5-lactone. beta-D-Glucose + NADP+ <=> D-Glucono-1,5-lactone + NADPH + H+ (R01521, EC 1.1.1.47). Catalysed by glucose 1-dehydrogenase: H6H00_04730.

This pathway is Carbon metabolism - Pseudonocardia petroleophila.
KEGG pathway ppel01200
Class: Pathway map

Modules complete in this genome
* Serine biosynthesis, glycerate-3P => serine (M00020)
* Citrate cycle, first carbon oxidation, oxaloacetate => 2-oxoglutarate (M00010)
* Citrate cycle, second carbon oxidation, 2-oxoglutarate => oxaloacetate (M00011)
* Glycolysis, core module involving three-carbon compounds (M00002)
* Pentose phosphate pathway (Pentose phosphate cycle) (M00004)
* PRPP biosynthesis, ribose-5P => PRPP (M00005)
* Pentose phosphate pathway, oxidative phase, glucose-6P => ribulose-5P (M00006)
* Glycolysis (Embden-Meyerhof pathway), glucose => pyruvate (M00001)
* Pentose phosphate pathway, non-oxidative phase, fructose-6P => ribose-5P (M00007)
* Citrate cycle (TCA cycle, Krebs cycle) (M00009)
* Propanoyl-CoA metabolism, propanoyl-CoA => succinyl-CoA (M00741)
* Glycine cleavage system (M00621)
* Pyruvate oxidation, pyruvate => acetyl-CoA (M00307)
